Shewanella_oneidensis_MR-1_SEED_model (yw595/SEED): Sulfur metabolism
Organism: Shewanella oneidensis
3 reactions and 3 genes.
The model file names no subsystems; reactions are grouped by the subsystem or pathway that their identifiers have in BiGG, VMH, KEGG or MetaCyc, so a group may be only a fragment of its pathway.

- 3-phosphoadenylylsulfate + trdrd → Adenosine 3-5-bisphosphate + Sulfite + trdox in the cytosol. adenosine 3',5'-bisphosphate,sulfite:oxidized-thioredoxin oxidoreductase (EC 1.8.4.8), encoded by peg.3359.
- 3 H2O + 3 NADP + H2S ⇌ 3 NADPH + 4 H+ + Sulfite in the cytosol. hydrogen-sulfide:NADP+ oxidoreductase (EC 1.8.2.2), encoded by peg.3360andpeg.3361.
- HCN + H2S2O3 → Sulfite + Thiocyanate in the cytosol. thiosulfate:cyanide sulfurtranserase (EC 2.8.1.1), encoded by peg.4187.

Genes: peg.3359, peg.3360andpeg.3361, peg.4187